Path2Models BMID000000142039: C5-Branched dibasic acid metabolism
Organism: Renibacterium salmoninarum (strain ATCC 33209 / DSM 20767 / JCM 11484 / NBRC 15589 / NCIMB 2235)
5 reactions and 11 genes.
The model assigns no subsystems; reactions are grouped by the KEGG pathway of their KEGG reaction, so a group may be only a fragment of its pathway. Arrows are two-way because the pipeline did not curate directions.

1. R03898 (MNXR15483_i), EC 4.2.1.35
   H2O + citraconate(2-) <-> D-erythro-3-methylmalate(2-)  (intracellular)
   Genes: RSal33209_1789 or RSal33209_1790
   KEGG R03898

2. (2R,3S)-3-methylmalate:NAD+ oxidoreductase (MNXR14719_i), EC 1.1.1.85, 1.1.1.n5
   NADH(2-) + CO(2) + 2-oxobutanoate <-> D-erythro-3-methylmalate(2-) + NAD(+)  (intracellular)
   Genes: RSal33209_1060
   KEGG R00994

3. (R)-2-Methylmalate hydro-lyase (MNXR7636_i), EC 4.2.1.35
   H2O + citraconate(2-) <-> D-citramalate(2-)  (intracellular)
   Genes: RSal33209_1789 or RSal33209_1790
   KEGG R03896

4. pyruvate:pyruvate acetaldehydetransferase (decarboxylating) (MNXR392_i), EC 2.2.1.6, 4.1.3.18
   H(+) + 2 pyruvate <-> CO(2) + 2-acetyllactate  (intracellular)
   Genes: RSal33209_0216 or RSal33209_1043 or RSal33209_1044 or MetaCyc_GHX1_216_MONOMER or MetaCyc_GHX1_1043_MONOMER or MetaCyc_GHX1_1044_MONOMER
   KEGG R00006, R00226

5. Itaconate:CoA ligase (ADP-forming) (MNXR3139_i), EC 6.2.1.5
   CoA + itaconate(2-) + ATP <-> itaconyl-CoA(5-) + ADP + phosphate  (intracellular)
   Genes: RSal33209_0352 or RSal33209_0353
   KEGG R02404